Cardiolipin Biosynthesis CL(8:0/i-13:0/22:0/24:0) (SMP0432723)

Organism: Mus musculus
Category: Metabolite Pathway / Metabolic

Summary
Cardiolipin (CL) is an important component of the inner mitochondrial membrane where it constitutes about 20% of the total lipid composition. It is essential for the optimal function of numerous enzymes that are involved in mitochondrial energy metabolism (Wikipedia). Cardiolipin biosynthesis occurs mainly in the mitochondria, but there also exists an alternative synthesis route for CDP-diacylglycerol that takes place in the endoplasmic reticulum. This second route may supplement this pathway. All membrane-localized enzymes are coloured dark green in the image. First, dihydroxyacetone phosphate (or glycerone phosphate) from glycolysis is used by the cytosolic enzyme glycerol-3-phosphate dehydrogenase [NAD(+)] to synthesize sn-glycerol 3-phosphate. Second, the mitochondrial outer membrane enzyme glycerol-3-phosphate acyltransferase esterifies an acyl-group to the sn-1 position of sn-glycerol 3-phosphate to form 1-acyl-sn-glycerol 3-phosphate (lysophosphatidic acid or LPA). Third, the enzyme 1-acyl-sn-glycerol-3-phosphate acyltransferase converts LPA into phosphatidic acid (PA or 1,2-diacyl-sn-glycerol 3-phosphate) by esterifying an acyl-group to the sn-2 position of the glycerol backbone. PA is then transferred to the inner mitochondrial membrane to continue cardiolipin synthesis. Fourth, magnesium-dependent phosphatidate cytidylyltransferase catalyzes the conversion of PA into CDP-diacylglycerol. Fifth, CDP-diacylglycerol--glycerol-3-phosphate 3-phosphatidyltransferase synthesizes phosphatidylglycerophosphate (PGP). Sixth, phosphatidylglycerophosphatase and protein-tyrosine phosphatase dephosphorylates PGP to form phosphatidylglycerol (PG). Last, cardiolipin synthase catalyzes the synthesis of cardiolipin by transferring a phosphatidyl group from a second CDP-diacylglycerol to PG. It requires a divalent metal cation cofactor.

References
PMID 3027100, PMID 3755721, PMID 3015943, PMID 1721057, PMID 16682971, PMID 16141072